Steroid biosynthesis in Homo sapiens
Subsystem of M14_Zielinski_2017_core (PhysiCelldFBA/dfba_sbml_models), a genome-scale metabolic model of Homo sapiens. It holds 6 reactions and 7 genes.
The model file names no subsystems; reactions are grouped by the subsystem or pathway that their identifiers have in BiGG, VMH, KEGG or MetaCyc, so a group may be only a fragment of its pathway.

- 2 H+ + Hydroxymethylglutaryl-CoA + 2 NADPH → CoA + (R)-Mevalonate + 2 NADP+ in the peroxisome. Hydroxymethylglutaryl CoA reductase (ir) (EC 1.1.1.34), encoded by HMGCR.
- ATP + (R)-Mevalonate → (R)-5-Phosphomevalonate + ADP + H+ in the peroxisome. mevalonate kinase (atp) (EC 2.7.1.36), encoded by MVK.
- (R)-5-Phosphomevalonate + ATP → (R)-5-Diphosphomevalonate + ADP in the peroxisome. phosphomevalonate kinase (EC 2.7.4.2), encoded by PMVK.
- (R)-5-Diphosphomevalonate + ATP → ADP + CO2 + Isopentenyl diphosphate + Phosphate in the peroxisome. diphosphomevalonate decarboxylase (EC 4.1.1.33), encoded by MVD.
- Isopentenyl diphosphate ⇌ Dimethylallyl diphosphate in the peroxisome. isopentenyl-diphosphate D-isomerase (EC 5.3.3.2), encoded by IDI1 or IDI2.
- (S)-Squalene-2,3-epoxide → Lanosterol in the endoplasmic reticulum. lanosterol synthase (EC 5.4.99.7), encoded by LSS.